Nucleotides in an organism or community that the file does not name
Subsystem of SRR9274759.asm1 (Gibbons-Lab/2021_microbiome_course_data), a genome-scale metabolic model of an organism or community that the file does not name. It holds 8 reactions and 8 genes.
The model file names no subsystems; reactions are grouped by the subsystem or pathway that their identifiers have in BiGG, VMH, KEGG or MetaCyc, so a group may be only a fragment of its pathway.

reaction | equation | compartment | EC | gene rule | PMID
ADKd: Adenylate kinase (d form) | DAMP + DATP <=> 2 DADP | cytosol | - | k141_190_7 | -
ADPGLC: ADPglucose diphosphatase | ADPglucose + H2O => AMP + D-Glucose 1-phosphate + 2 H+ | cytosol | 3.6.1.13, 3.6.1.21, 3.6.1.9 | k141_183_19 | -
BPNT2: 3'-Phospho-5'-adenylyl sulfate 3'-phosphohydrolase | H2O + 3'-Phosphoadenylyl sulfate => Adenosine 5'-phosphosulfate + Phosphate | cytosol | 3.1.3.7 | k141_153_18 | -
CPK1: Adenylate kinase | CMP + CTP <=> 2 CDP | cytosol | - | k141_190_7 | -
CYTK2_1: Adenylate kinase | CTP + DCMP <=> CDP + DCDP | cytosol | - | k141_190_7 | -
NDP8: Nucleoside-diphosphatase (dUDP) | DUDP + H2O => DUMP + H+ + Phosphate | cytosol | 3.6.1.23 | k141_83_32 | -
NDPK10: Nucleoside-diphosphate kinase (ATP dIDP) | ATP + DIDP; 2'-deoxyinosine-5'-diphosphate(3-) <=> ADP + DITP(4-) | cytosol | 2.7.4.6 | k141_190_7 or k141_71_13 | -
SADT: Sulfate adenylyltransferase | ATP + H+ + Sulfate => Adenosine 5'-phosphosulfate + Diphosphate | cytosol | 2.7.7.4 | k141_153_20 or (k141_153_21 and k141_153_22) | -